One subsystem of KBase model GCF_000300135.1, a genome-scale metabolic model of Leuconostoc carnosum JB16: 13 reactions and 13 genes.
The model file names no subsystems; reactions are grouped by the subsystem or pathway that their identifiers have in BiGG, VMH, KEGG or MetaCyc, so a group may be only a fragment of its pathway.

1. ATP:L-aspartate 4-phosphotransferase, EC 2.7.2.4
   ATP + L-Aspartate <=> ADP + 4-Phospho-L-aspartate  (cytosol)
   Genes: C270_RS04665

2. L-Aspartate-4-semialdehyde:NADP+ oxidoreductase (phosphorylating), EC 1.2.1.11
   NADPH + H+ + 4-Phospho-L-aspartate => NADP + Phosphate + L-Aspartate4-semialdehyde  (cytosol)
   Genes: C270_RS00485

3. L-Homoserine:NAD+ oxidoreductase, EC 1.1.1.3
   NAD + L-Homoserine <=> NADH + H+ + L-Aspartate4-semialdehyde  (cytosol)
   Genes: C270_RS04655

4. L-Homoserine:NADP+ oxidoreductase, EC 1.1.1.3
   NADP + L-Homoserine <=> NADPH + H+ + L-Aspartate4-semialdehyde  (cytosol)
   Genes: C270_RS04655

5. 5,10-Methylenetetrahydrofolate:glycine hydroxymethyltransferase, EC 2.1.2.1
   H2O + Glycine + 5-10-Methylenetetrahydrofolate <=> L-Serine + Tetrahydrofolate  (cytosol)
   Genes: C270_RS04645

6. L-serine hydro-lyase [adding 1-C-(indol-3-yl)glycerol 3-phosphate; L-tryptophan and glyceraldehyde-3-phosphate-forming], EC 4.2.1.20
   L-Serine + Indoleglycerol phosphate => H2O + L-Tryptophan + Glyceraldehyde3-phosphate  (cytosol)
   Genes: C270_RS03835 and C270_RS03855

7. ATP:L-homoserine O-phosphotransferase, EC 2.7.1.39
   ATP + L-Homoserine <=> ADP + H+ + O-Phospho-L-homoserine  (cytosol)
   Genes: C270_RS04660

8. O-phospho-L-homoserine phosphate-lyase (adding water;L-threonine-forming), EC 4.2.3.1, 4.2.99.2
   H2O + O-Phospho-L-homoserine => Phosphate + L-Threonine  (cytosol)
   Genes: C270_RS04650

9. L-threonine ammonia-lyase (2-oxobutanoate-forming), EC 4.3.1.19
   L-Threonine => NH3 + 2-Oxobutyrate  (cytosol)
   Genes: C270_RS07360

10. 3-Phospho-D-glycerate:NAD+ 2-oxidoreductase, EC 1.1.1.95
   NAD + 3-Phosphoglycerate <=> NADH + H+ + 3-Phosphonooxypyruvate  (cytosol)
   Genes: C270_RS06450 and C270_RS05385

11. 3-Phosphoserine:2-oxoglutarate aminotransferase, EC 2.6.1.52
   2-Oxoglutarate + phosphoserine <=> L-Glutamate + 3-Phosphonooxypyruvate  (cytosol)
   Genes: C270_RS05390

12. L-cystathionine cysteine-lyase (deaminating; 2-oxobutanoate-forming), EC 4.4.1.1
   H2O + Cystathionine => NH3 + L-Cysteine + 2-Oxobutyrate  (cytosol)
   Genes: C270_RS04505

13. Succinyl-CoA:glycine C-succinyl-transferase(decarboxylating), EC 2.3.1.37
   Glycine + H+ + Succinyl-CoA => CoA + CO2 + 5-Aminolevulinate  (cytosol)

Genes: C270_RS04665, C270_RS04645, C270_RS04655, C270_RS00485, C270_RS07360, C270_RS04660, C270_RS04650, C270_RS06450, C270_RS05385, C270_RS04505, C270_RS03835, C270_RS03855, C270_RS05390

Subsystem: Glycine, serine and threonine metabolism